Cardiolipin Biosynthesis CL(18:2(9Z,11Z)/16:0/16:0/18:2(9Z,11Z)) (PW299588)

Organism: Mus musculus
Category: Metabolic
Propagated by homology from PW218106

Description
Cardiolipin (CL) is an important component of the inner mitochondrial membrane where it constitutes about 20% of the total lipid composition. It is essential for the optimal function of numerous enzymes that are involved in mitochondrial energy metabolism (Wikipedia). Cardiolipin biosynthesis occurs mainly in the mitochondria, but there also exists an alternative synthesis route for CDP-diacylglycerol that takes place in the endoplasmic reticulum. This second route may supplement this pathway. All membrane-localized enzymes are coloured dark green in the image. First, dihydroxyacetone phosphate (or glycerone phosphate) from glycolysis is used by the cytosolic enzyme glycerol-3-phosphate dehydrogenase [NAD(+)] to synthesize sn-glycerol 3-phosphate. Second, the mitochondrial outer membrane enzyme glycerol-3-phosphate acyltransferase esterifies an acyl-group to the sn-1 position of sn-glycerol 3-phosphate to form 1-acyl-sn-glycerol 3-phosphate (lysophosphatidic acid or LPA). Third, the enzyme 1-acyl-sn-glycerol-3-phosphate acyltransferase converts LPA into phosphatidic acid (PA or 1,2-diacyl-sn-glycerol 3-phosphate) by esterifying an acyl-group to the sn-2 position of the glycerol backbone. PA is then transferred to the inner mitochondrial membrane to continue cardiolipin synthesis. Fourth, magnesium-dependent phosphatidate cytidylyltransferase catalyzes the conversion of PA into CDP-diacylglycerol. Fifth, CDP-diacylglycerol--glycerol-3-phosphate 3-phosphatidyltransferase synthesizes phosphatidylglycerophosphate (PGP). Sixth, phosphatidylglycerophosphatase and protein-tyrosine phosphatase dephosphorylates PGP to form phosphatidylglycerol (PG). Last, cardiolipin synthase catalyzes the synthesis of cardiolipin by transferring a phosphatidyl group from a second CDP-diacylglycerol to PG. It requires a divalent metal cation cofactor.

Proteins
Glycerol-3-phosphate dehydrogenase [NAD(+)], cytoplasmic (Gpd1, P13707); Glycerol-3-phosphate dehydrogenase [NAD(+)], cytoplasmic (Gpd1, Q5DTS5); 1-Acyl-sn-glycerol-3-phosphate acyltransferase epsilon (Agpat5, Q9D1E8); 1-acyl-sn-glycerol-3-phosphate acyltransferase epsilon (Agpat5, Q8CGN6); Phosphatidate cytidylyltransferase 2 (Cds2, Q99L43); Phosphatidate cytidylyltransferase 2 (Cds2, Q6NSU1); CDP-diacylglycerol--glycerol-3-phosphate 3-phosphatidyltransferase, mitochondrial (Pgs1, Q8BHF7); CDP-diacylglycerol--glycerol-3-phosphate 3-phosphatidyltransferase, mitochondrial (Pgs1, Q8R4R7); Phosphatidylglycerophosphatase and protein-tyrosine phosphatase 1 (Ptpmt1, Q66GT5); Phosphatidylglycerophosphatase and protein-tyrosine phosphatase 1 (Ptpmt1, Q9D622); Glycerol-3-phosphate acyltransferase; Cardiolipin synthase

Genes in the diagram
Gpam, Crls1

Metabolites
(9Z,11Z)-Octadecadienoyl-CoA; Coenzyme A; Cytidine monophosphate; Cytidine triphosphate; Dihydroxyacetone phosphate; Glycerol 3-phosphate; Hydrogen Ion; NAD; NADH; PG(16:0/16:0); Phosphate; Pyrophosphate; Water

Reactions among these elements
1. Dihydroxyacetone phosphate + NADH => Glycerol 3-phosphate + NAD; enzyme: Glycerol-3-phosphate dehydrogenase [NAD(+)], cytoplasmic (Gpd1)